EMBL GEMs Helicobacter apodemus MIT 03 7007: Arginine and proline metabolism
Organism: Helicobacter apodemus MIT 03 7007
26 reactions and 19 genes.
The model file names no subsystems; reactions are grouped by the subsystem or pathway that their identifiers have in BiGG, VMH, KEGG or MetaCyc, so a group may be only a fragment of its pathway.

- 4-Aminobutanoate + 2-Oxoglutarate -> L-Glutamate + Succinic semialdehyde in the cytosol. 4-aminobutyrate transaminase (EC 2.6.1.19), encoded by WP_034552728.1.
- Acetyl-CoA + L-Glutamate -> N-Acetyl-L-glutamate + CoA + H+ in the cytosol. N-acetylglutamate synthase (EC 2.3.1.1), encoded by WP_034553343.1 or WP_034555079.1.
- N-Acetyl-L-glutamate + ATP -> N-Acetyl-L-glutamyl 5-phosphate + ADP in the cytosol. Acetylglutamate kinase (EC 2.7.2.8), encoded by WP_034555039.1.
- N-Acetyl-L-glutamate 5-semialdehyde + NADP+ + Phosphate <-> N-Acetyl-L-glutamyl 5-phosphate + H+ + NADPH in the cytosol. N-acetyl-g-glutamyl-phosphate reductase (EC 1.2.1.38), encoded by WP_084590175.1.
- N2-Acetyl-L-ornithine + 2-Oxoglutarate <-> N-Acetyl-L-glutamate 5-semialdehyde + L-Glutamate in the cytosol. Acetylornithine transaminase (EC 2.6.1.11), encoded by WP_034552728.1.
- ATP + L-Glutamate -> ADP + L-Glutamate 5-phosphate in the cytosol. Glutamate 5-kinase (EC 2.7.2.11), encoded by WP_034553834.1.
- L-Glutamate 5-phosphate + H+ + NADPH -> L-Glutamate 5-semialdehyde + NADP+ + Phosphate in the cytosol. Glutamate-5-semialdehyde dehydrogenase (EC 1.2.1.41), encoded by WP_034552946.1.
- L-Glutamate 5-semialdehyde -> 1-Pyrroline-5-carboxylate + H+ + H2O in the cytosol. L-glutamate 5-semialdehyde dehydratase (spontaneous), spontaneous (no gene).
- 1-Pyrroline-5-carboxylate + 2 H2O + NAD+ -> L-Glutamate + H+ + NADH in the cytosol. 1-pyrroline-5-carboxylate dehydrogenase (EC 1.5.1.12), encoded by WP_084590211.1.
- 1-Pyrroline-5-carboxylate + 2 H+ + NADPH -> NADP+ + L-Proline in the cytosol. Pyrroline-5-carboxylate reductase (EC 1.5.1.2), encoded by WP_034554971.1.
- FAD + L-Proline -> 1-Pyrroline-5-carboxylate + FADH2 + H+ in the cytosol. Proline dehydrogenase (EC 1.5.99.8), encoded by WP_084590211.1.
- H2O + NAD+ + Succinic semialdehyde -> 2 H+ + NADH + Succinate in the cytosol. Succinate-semialdehyde dehydrogenase (NAD) (EC 1.2.1.24), encoded by WP_034553117.1.
- H2O + NADP+ + Succinic semialdehyde -> 2 H+ + NADPH + Succinate in the cytosol. Succinate-semialdehyde dehydrogenase (NADP) (EC 1.2.1.79), encoded by WP_034553117.1 or WP_034554079.1.
- N2-Acetyl-L-ornithine + H2O -> Acetate + Ornithine in the cytosol. Acetylornithine deacetylase (EC 3.5.1.16), no gene assigned.
- Carbamoyl phosphate + Ornithine <-> L-Citrulline + H+ + Phosphate in the cytosol. Ornithine carbamoyltransferase (EC 2.1.3.3), encoded by WP_034554400.1.
- L-Aspartate + ATP + L-Citrulline -> AMP + N(omega)-(L-Arginino)succinate + H+ + Diphosphate in the cytosol. Argininosuccinate synthase (EC 6.3.4.5), encoded by WP_034553798.1.
- N(omega)-(L-Arginino)succinate <-> L-Arginine + Fumarate in the cytosol. Argininosuccinate lyase (EC 4.3.2.1), encoded by WP_034553362.1.
- L-Arginine + H+ -> Agmatine + CO2 in the cytosol. Arginine decarboxylase (EC 4.1.1.19), no gene assigned.
- 2-Oxoglutarate + Ornithine -> L-Glutamate + L-Glutamate 5-semialdehyde in the cytosol. Ornithine transaminase (EC 2.6.1.13), encoded by WP_034552728.1.
- S-Adenosyl-L-methionine + H+ -> S-Adenosylmethioninamine + CO2 in the cytosol. Adenosylmethionine decarboxylase (EC 4.1.1.50), no gene assigned.
- S-Adenosylmethioninamine + Putrescine -> 5-Methylthioadenosine + H+ + Spermidine in the cytosol. Spermidine synthase (EC 2.5.1.16), encoded by WP_034554873.1.
- 5-Methylthioadenosine + H2O -> 5-Methylthio-D-ribose + Adenine in the cytosol. Methylthioadenosine nucleosidase (EC 3.2.2.9), encoded by WP_034555013.1.
- ATP + Reduced glutathione + Spermidine -> ADP + Glutathionylspermidine + H+ + Phosphate in the cytosol. Glutathionylspermidine synthetase (EC 6.3.1.8, 6.3.1.9), encoded by WP_034554503.1.
- Glutathionylspermidine + H2O -> Reduced glutathione + Spermidine in the cytosol. Glutathionylspermidine amidase (EC 3.5.1.-, 3.5.1.78), encoded by WP_034554503.1.
- 2 ATP + L-Glutamine + H2O + Bicarbonate -> 2 ADP + Carbamoyl phosphate + L-Glutamate + 2 H+ + Phosphate in the cytosol. Carbamoyl-phosphate synthase (glutamine-hydrolysing) (EC 6.3.5.5), encoded by WP_034554030.1 and WP_034555324.1.
- 2-Oxoglutarate + Putrescine -> 4-Aminobutanal + L-Glutamate in the cytosol. Putrescine Transaminase (EC 2.6.1.82), no gene assigned.

Genes: WP_034552728.1, WP_034555039.1, WP_034553343.1, WP_034555079.1, WP_084590175.1, WP_034553362.1, WP_034553798.1, WP_034554030.1, WP_034555324.1, WP_034552946.1, WP_034553834.1, WP_034554503.1, WP_034555013.1, WP_034554400.1, WP_084590211.1, WP_034554971.1, WP_034554873.1, WP_034553117.1, WP_034554079.1